KBase model GCF_001553935.1, a genome-scale metabolic model of Actinomyces oris: subsystems with one or two reactions
The model file names no subsystems; reactions are grouped by the subsystem or pathway that their identifiers have in BiGG, VMH, KEGG or MetaCyc, so a group may be only a fragment of its pathway.

Cysteine Metabolism
1. Sulfate adenyltransferase (rxn09240_c0)
   H2O + ATP + GTP + Sulfate <-> Phosphate + PPi + GDP + H+ + APS  (cytosol)
   Genes: AXE84_RS09025 and AXE84_RS09030
2. O3-acetyl-L-serine:thiosulfate 2-amino-2-carboxyethyltransferase (reducing, L-cysteine-forming) (rxn05733_c0), EC 2.5.1.47, 2.5.1.49
   H2S2O3 + O-Acetyl-L-serine + trdrd -> Acetate + H+ + Sulfite + L-Cysteine + trdox  (cytosol)
   Genes: AXE84_RS08855

S-adenosyl-L-methionine cycle I
1. S-ribosylhomocysteine lyase (rxn05958_c0), EC 4.4.1.21
   S-Ribosylhomocysteine -> Homocysteine + 4-5-dihydroxy-2-3-pentanedione  (cytosol)
   Genes: AXE84_RS05245

Methane metabolism
1. ATP:D-fructose-6-phosphate 1-phosphotransferase (rxn00545_c0), EC 2.7.1.11
   ATP + D-fructose-6-phosphate <-> ADP + H+ + D-fructose-1,6-bisphosphate  (cytosol)
   Genes: AXE84_RS11085
2. D-fructose-1,6-bisphosphate D-glyceraldehyde-3-phosphate-lyase (glycerone-phosphate-forming) (rxn00786_c0), EC 4.1.2.13
   D-fructose-1,6-bisphosphate <-> Glycerone-phosphate + Glyceraldehyde3-phosphate  (cytosol)
   Genes: AXE84_RS03280

(aminomethyl)phosphonate degradation
1. diphosphate phosphohydrolase (rxn00001_c0), EC 3.6.1.1
   H2O + PPi -> 2 Phosphate + H+  (cytosol)
   Genes: AXE84_RS02795

Taurine and hypotaurine metabolism
1. ATP:acetate phosphotransferase (rxn00225_c0), EC 2.7.2.1, 2.7.2.15
   ATP + Acetate <-> ADP + Acetylphosphate  (cytosol)
   Genes: AXE84_RS01730
2. acetyl-CoA:phosphate acetyltransferase (rxn00173_c0), EC 2.3.1.8
   Phosphate + Acetyl-CoA <-> CoA + Acetylphosphate  (cytosol)
   Genes: AXE84_RS01725

Transport, Vacuolar
1. H2Ot5 (rxn05319_c0)
   H2O [cytosol] -> H2O [extracellular space]
2. GLUt2 (rxn05297_c0)
   L-Glutamate [extracellular space] + H+ [extracellular space] <-> L-Glutamate [cytosol] + H+ [cytosol]
   Genes: AXE84_RS08490

Purine and Pyrimidine Biosynthesis
1. dihydroorotic acid (menaquinone-8) (rxn08336_c0), EC 1.3.3.1
   S-Dihydroorotate + Menaquinone 8 -> Orotate + Menaquinol 8  (cytosol)
   Genes: AXE84_RS10180

glycerol degradation I
1. glycerol transport in/out via diffusion reversible (rxn05581_c0)
   Glycerol [cytosol] <-> Glycerol [extracellular space]
   Genes: AXE84_RS02455

Butirosin and neomycin biosynthesis
1. FMNH2:NAD+ oxidoreductase (rxn03974_c0), EC 1.5.1.-, 1.5.1.29, 1.5.1.39
   NADH + FMN + 2 H+ -> NAD + FMNH2  (cytosol)
   Genes: AXE84_RS08365

Teichoic acid biosynthesis
1. trans-hexaprenyltranstransferase (rxn03891_c0), EC 2.5.1.-, 2.5.1.30
   Isopentenyldiphosphate + all-trans-Hexaprenyl diphosphate -> PPi + H+ + all-trans-Heptaprenyl diphosphate  (cytosol)
   Genes: AXE84_RS07485

Carbon fixation in photosynthetic organisms
1. Sedoheptulose 1,7-bisphosphate D-glyceraldehyde-3-phosphate-lyase (rxn01334_c0), EC 4.1.2.-, 4.1.2.13
   Sedoheptulose 1,7-bisphosphate <-> Glycerone-phosphate + D-Erythrose4-phosphate  (cytosol)
   Genes: AXE84_RS03280
2. D-Fructose 6-phosphate:D-glyceraldehyde-3-phosphate glycolaldehyde transferase (rxn00785_c0), EC 2.2.1.1
   D-fructose-6-phosphate + Glyceraldehyde3-phosphate <-> D-Xylulose5-phosphate + D-Erythrose4-phosphate  (cytosol)
   Genes: AXE84_RS02400

Peptidoglycan Metabolism
1. Undecaprenyl-diphospho-N-acetylmuramoyl-(N-acetylglucosamine)- (rxn03406_c0), EC 6.3.1.2
   ATP + NH3 + Undecaprenyl-diphospho-N-acetylmuramoyl-(N-acetylglucosamine)-L-alanyl-D-glutamyl-L-lysyl-D-alanyl-D-alanine -> ADP + Phosphate + H+ + Undecaprenyl-diphospho-N-acetylmuramoyl-(N-acetylglucosamine)-L-alanyl-D-glutaminyl-L-lysyl-D-alanyl-D-alanine  (cytosol)
   Genes: AXE84_RS10380 and AXE84_RS10410

Sulfur metabolism
1. AMP,sulfite:thioredoxin-disulfide oxidoreductase(adenosine-5'-phosphosulfate-forming) (rxn05256_c0), EC 1.8.4.10
   APS + trdrd -> AMP + H+ + Sulfite + trdox  (cytosol)
   Genes: AXE84_RS09035
2. adenosine 3',5'-bisphosphate,sulfite:oxidized-thioredoxin oxidoreductase (3'-phosphoadenosine-5'-phosphosulfate -forming) (rxn05239_c0), EC 1.8.4.8
   3-phosphoadenylylsulfate + trdrd -> Adenosine 3-5-bisphosphate + H+ + Sulfite + trdox  (cytosol)
   Genes: AXE84_RS09035

Transport, Outer Membrane Porin
1. FE3t4 (rxn05292_c0)
   fe3 [extracellular space] -> fe3 [cytosol]
   Genes: AXE84_RS04665 and AXE84_RS04670

superoxide radicals degradation
1. Superoxide:superoxide oxidoreductase (rxn00206_c0), EC 1.15.1.1
   2 H+ + 2 O2- -> O2 + H2O2  (cytosol)
   Genes: AXE84_RS11840

superpathway of chorismate metabolism
1. GTP 7,8-8,9-dihydrolase (rxn00299_c0), EC 3.5.4.16
   H2O + GTP -> Formate + H+ + 7,8-Dihydroneopterin 3'-triphosphate  (cytosol)
   Genes: AXE84_RS02725
2. 1,4-dihydroxy-2-naphthoate octaprenyltransferase (rxn08333_c0), EC 2.5.1.74
   1-4-Dihydroxy-2-naphthoate + Farnesylfarnesylgeraniol -> CO2 + PPi + 2-Demethylmenaquinol 8  (cytosol)

Lysine degradation
1. 6-Amino-2-oxohexanoate cyclation (rxn02916_c0)
   2-Oxo-6-aminocaproate -> H2O + H+ + delta1-Piperideine-2-carboxylate  (cytosol)

Nitrogen metabolism
1. carbonate hydro-lyase (carbon-dioxide-forming) (rxn00102_c0), EC 4.2.1.1
   H+ + H2CO3 <-> H2O + CO2  (cytosol)
   Genes: AXE84_RS04050

Citric Acid Cycle
1. fumarate reductase (rxn08527_c0), EC 1.3.99.1
   Fumarate + Menaquinol 8 <-> Succinate + Menaquinone 8  (cytosol)
   Genes: (AXE84_RS01890 and AXE84_RS07215) or (AXE84_RS07210 and AXE84_RS01890 and AXE84_RS01885 and AXE84_RS07215)
2. fumarate reductase (rxn08528_c0), EC 1.3.99.1
   Fumarate + 2-Demethylmenaquinol 8 <-> Succinate + 2-Demethylmenaquinone 8  (cytosol)
   Genes: (AXE84_RS01890 and AXE84_RS07215) or (AXE84_RS07210 and AXE84_RS01890 and AXE84_RS01885 and AXE84_RS07215)

Oxidoreduction of electron transfer metabolites
1. NADH dehydrogenase (ubiquinone-8 & 3.5 protons) (rxn10122_c0), EC 1.6.5.3
   NADH [cytosol] + 4.5 H+ [cytosol] + Ubiquinone-8 [cytosol] <-> NAD [cytosol] + 3.5 H+ [extracellular space] + Ubiquinol-8 [cytosol]
   Genes: AXE84_RS07420 and AXE84_RS07435 and AXE84_RS07465 and AXE84_RS07415 and AXE84_RS07425 and AXE84_RS07430 and AXE84_RS07470 and AXE84_RS07440 and AXE84_RS07475 and AXE84_RS07445 and AXE84_RS07450 and AXE84_RS07480 and AXE84_RS07460 and AXE84_RS07455

glycerol degradation V
1. Phosphoenolpyruvate:glycerone phosphotransferase (rxn00745_c0), EC 2.7.1.121
   Phosphoenolpyruvate + Glycerone <-> Pyruvate + Glycerone-phosphate  (cytosol)
   Genes: (AXE84_RS02365 and AXE84_RS09140 and AXE84_RS02360) or AXE84_RS02370

Glutathione metabolism
1. L-cysteinylglycine dipeptidase (rxn00650_c0), EC 3.4.11.1, 3.4.11.2, 3.4.11.23
   H2O + Cys-Gly <-> Glycine + L-Cysteine  (cytosol)
   Genes: (AXE84_RS02035 and AXE84_RS10370) or AXE84_RS10460 or (AXE84_RS08810 and AXE84_RS11170)
2. glutathione gamma-glutamylaminopeptidase (rxn00350_c0), EC 2.3.2.2, 3.4.19.13
   L-Glutamate + Cys-Gly -> H2O + GSH  (cytosol)

heterolactic fermentation
1. rxn11040 (rxn11040_c0), EC 1.1.1.343, 1.1.1.44
   NAD + 6-Phospho-D-gluconate <-> NADH + CO2 + D-Ribulose5-phosphate  (cytosol)
   Genes: AXE84_RS11175

ATP biosynthesis
1. F(1)-ATPase (rxn10042_c0), EC 3.6.3.14, 7.1.2.2
   ADP [cytosol] + Phosphate [cytosol] + 4 H+ [extracellular space] <-> H2O [cytosol] + ATP [cytosol] + 3 H+ [cytosol]
   Genes: AXE84_RS01450 and AXE84_RS01455 and AXE84_RS01460 and AXE84_RS01465 and AXE84_RS01445

Carbohydrates and related molecules
1. 6-phospho-beta-glucosidase (rxn09992_c0)
   H2O + Salicin-6P -> D-glucose-6-phosphate + Saligenin  (cytosol)
   Genes: AXE84_RS11310

adenosylcobalamin biosynthesis II (aerobic)
1. S-adenosyl-L-methionine:uroporphyrinogen-III C-methyltransferase (rxn05005_c0), EC 2.1.1.107
   S-Adenosyl-L-methionine + UroporphyrinogenIII <-> S-Adenosyl-homocysteine + H+ + Precorrin 1  (cytosol)
   Genes: AXE84_RS03970 and AXE84_RS09020
2. S-adenosyl-L-methionine:precorrin-1 C-methyltransferase (rxn05006_c0), EC 2.1.1.107
   S-Adenosyl-L-methionine + Precorrin 1 <-> S-Adenosyl-homocysteine + Precorrin 2  (cytosol)
   Genes: AXE84_RS03970 and AXE84_RS09020

D-Alanine metabolism
1. alanine racemase (rxn00283_c0), EC 5.1.1.1
   L-Alanine <-> D-Alanine  (cytosol)
   Genes: AXE84_RS01920
2. D-AlanineD-Alanine ligase (ADP-forming) (rxn00851_c0), EC 6.3.2.4
   ATP + 2 D-Alanine -> ADP + Phosphate + H+ + Ala-Ala  (cytosol)

Butanoate metabolism
1. Acetoacetate:CoA ligase (AMP-forming) (rxn00988_c0), EC 6.2.1.16
   ATP + CoA + Acetoacetate -> PPi + AMP + H+ + Acetoacetyl-CoA  (cytosol)
   Genes: AXE84_RS09535 and AXE84_RS08915 and AXE84_RS09540 and AXE84_RS08920

aerobic respiration I (cytochrome c)
1. dihydronicotinamide adenine dinucleotide-coenzyme Q reductase (rxn08975_c0), EC 1.6.5.2, 1.6.5.3, 1.6.5.9
   NADH + H+ + Ubiquinone-8 -> NAD + Ubiquinol-8  (cytosol)
   Genes: AXE84_RS00355 and AXE84_RS11545
2. fumarate reductase complex (i.e. FRD, involved in anaerobic respiration, repressed in aerobic respiration) (rxn09272_c0), EC 1.3.5.1, 1.3.99.1
   Succinate + Ubiquinone-8 <-> Fumarate + Ubiquinol-8  (cytosol)
   Genes: (AXE84_RS01890 and AXE84_RS07215) or (AXE84_RS07210 and AXE84_RS01890 and AXE84_RS01885 and AXE84_RS07215)

ophiobolin F biosynthesis
1. geranylgeranyl-diphosphate:isopentenyl-diphosphate transtransferase (rxn05287_c0), EC 2.5.1.81
   Isopentenyldiphosphate + Geranylgeranyl diphosphate -> PPi + H+ + pendp  (cytosol)
   Genes: AXE84_RS07485

enterobacterial common antigen biosynthesis
1. UDP-N-acetyl-D-glucosamine:undecaprenyl-phosphate N-acetyl-D-glucosamine phosphotransferase (rxn08040_c0), EC 2.7.8.33
   UDP-N-acetylglucosamine + Undecaprenylphosphate <-> UMP + Undecaprenyl diphospho N-acetyl-glucosamine  (cytosol)
   Genes: AXE84_RS01490 and AXE84_RS00790

Quinone Biosynthesis
1. PPTT (rxn03892_c0), EC 2.5.1.-, 2.5.1.33
   Isopentenyldiphosphate + pendp -> PPi + H+ + all-trans-Hexaprenyl diphosphate  (cytosol)
   Genes: AXE84_RS07485

L-methionine salvage from L-homocysteine
1. S-methylmethionine homocysteine transmethylase (rxn08703_c0), EC 2.1.1.10
   Homocysteine + S-Methyl-L-methionine <-> 2 L-Methionine + H+  (cytosol)
   Genes: AXE84_RS00505

long-chain fatty acid activation
1. acyl-coenzyme A ligase (rxn09449_c0), EC 6.2.1.3
   ATP + CoA + ocdca -> PPi + AMP + H+ + strcoa  (cytosol)
   Genes: AXE84_RS09535 and AXE84_RS09540 and AXE84_RS08915 and AXE84_RS08920
2. acyl-coenzyme A ligase (rxn05736_c0), EC 6.2.1.3
   ATP + CoA + Myristic acid -> PPi + AMP + H+ + Myristoyl-CoA  (cytosol)
   Genes: AXE84_RS09535 and AXE84_RS08915 and AXE84_RS09540 and AXE84_RS08920

Methionine and cysteine metabolism
1. O-Succinyl-L-homoserine succinate-lyase (adding cysteine) (rxn01816_c0), EC 2.5.1.48
   Succinate + H+ + Cystathionine <-> L-Cysteine + O-Succinyl-L-homoserine  (cytosol)
   Genes: AXE84_RS04560

Carbon fixation pathways in prokaryotes
1. Succinate:(acceptor) oxidoreductase (rxn00288_c0), EC 1.3.99.1
   Fumarate + FADH2 -> FAD + Succinate + H+  (cytosol)
   Genes: AXE84_RS07210 and AXE84_RS01890 and AXE84_RS01885 and AXE84_RS07215

superpathway of cytosolic glycolysis (plants), pyruvate dehydrogenase and TCA cycle
1. 2-Oxoglutarate dehydrogenase complex (rxn08094_c0), EC 1.2.1.M9, 1.2.4.2, 1.8.1.4
   NAD + CoA + 2-Oxoglutarate <-> NADH + CO2 + Succinyl-CoA  (cytosol)
   Genes: AXE84_RS08290

Channel-type facilitator
1. potassium transport out via proton antiport (rxn05596_c0), EC 2.A.37.-.-
   H+ [extracellular space] + K+ [cytosol] <-> H+ [cytosol] + K+ [extracellular space]
   Genes: AXE84_RS02340 or (AXE84_RS11710 and AXE84_RS02355 and AXE84_RS11715)

Inositol Metabolism
1. rxn03931 (rxn03931_c0), EC 3.7.1.-
   H2O + DKDI -> H+ + DKH  (cytosol)
   Genes: AXE84_RS01645

Nucleotide Metabolism
1. adenylate kinase (Inorganic triphosphate) (rxn10052_c0)
   AMP + Triphosphate <-> ADP + PPi  (cytosol)
   Genes: AXE84_RS02040

superpathway of histidine, purine, and pyrimidine biosynthesis
1. (S)-dihydroorotate:quinone oxidoreductase (rxn08335_c0), EC 1.3.3.1, 1.3.5.2
   S-Dihydroorotate + Ubiquinone-8 -> Orotate + Ubiquinol-8  (cytosol)
   Genes: AXE84_RS10180

Respiration
1. Ferredoxin:NADP+ oxidoreductase (rxn05937_c0), EC 1.18.1.2
   NADP + H+ + Reducedferredoxin <-> NADPH + Oxidizedferredoxin  (cytosol)
   Genes: AXE84_RS07510

sedoheptulose bisphosphate bypass
1. ATP:Sedoheptulose 7-phosphate 1-phosphotransferase (rxn01343_c0), EC 2.7.1.11
   ATP + Sedoheptulose7-phosphate <-> ADP + H+ + Sedoheptulose 1,7-bisphosphate  (cytosol)
   Genes: AXE84_RS11085

superpathway of purine nucleotides de novo biosynthesis II
1. glycinamide ribonucleotide transformylase (rxn04783_c0), EC 2.1.2.-
   ATP + Formate + GAR -> ADP + Phosphate + H+ + N-Formyl-GAR  (cytosol)
   Genes: AXE84_RS11305

pentose phosphate pathway (oxidative branch) I
1. D-glucose-6-phosphate:NADP+ 1-oxidoreductase (rxn00604_c0), EC 1.1.1.363, 1.1.1.49
   NADP + D-glucose-6-phosphate <-> NADPH + H+ + 6-phospho-D-glucono-1-5-lactone  (cytosol)
   Genes: AXE84_RS11180

Fatty acid activation
1. fatty-acid--CoA ligase (octadecenoate) (rxn09448_c0)
   ATP + CoA + octadecenoate -> PPi + AMP + Octadecenoyl-CoA  (cytosol)
   Genes: AXE84_RS09535 and AXE84_RS09540 and AXE84_RS08915 and AXE84_RS08920

Phenylalanine metabolism
1. L-Phenylalanine:2-oxoglutarate aminotransferase (rxn00493_c0), EC 2.6.1.1, 2.6.1.5, 2.6.1.57
   2-Oxoglutarate + L-Phenylalanine <-> L-Glutamate + Phenylpyruvate  (cytosol)
   Genes: AXE84_RS04380 and AXE84_RS09755

L-lysine biosynthesis I
1. L-Aspartate-4-semialdehyde hydro-lyase (adding pyruvate and cyclizing) (rxn01644_c0), EC 4.2.1.52
   Pyruvate + L-Aspartate4-semialdehyde -> 2 H2O + H+ + Dihydrodipicolinate  (cytosol)

Fatty acid synthesis
1. Fatty acid biosynthesis (n-C18:0) (rxn10954_c0)
   8 H2O + 16 NADP + 7 CO2 + 7 ACP + Octadecanoyl-ACP -> 16 NADPH + 15 H+ + Acetoacetyl-ACP + 7 Malonyl-acyl-carrierprotein-  (cytosol)
2. b-ketoacyl synthetase (n-C18:1) (rxn10030_c0)
   15 NADPH + Acetyl-CoA + 22 H+ + 8 Malonyl-CoA -> 7 H2O + 15 NADP + 9 CoA + 8 CO2 + octadecenoate  (cytosol)

superpathway of (Kdo)2-lipid A biosynthesis
1. D-arabinose-5-phosphate aldose-ketose-isomerase (rxn01117_c0), EC 5.3.1.13
   D-Ribulose5-phosphate -> D-Arabinose5-phosphate  (cytosol)

Fatty Acid Degradation
1. Fatty acid oxidation (double bond on even num. carbon), peroxisomal (rxn09468_c0)
   8 H2O + 8 NAD + NADPH + 8 O2 + 8 CoA + Octadecenoyl-CoA -> 8 NADH + NADP + 9 Acetyl-CoA + 8 H2O2 + 8 H+  (cytosol)

Lipid A-core biosynthesis (E. coli K-12)
1. heptosyltransferase I (LPS core synthesis) (rxn08710_c0), EC 2.4.-.-
   3 H+ + kdo2-lipid a + ADP-L-glycero-D-manno-heptose -> ADP + heptosyl-kdo2-lipidA  (cytosol)
2. heptosyltransferase II (LPS core synthesis) (rxn08711_c0), EC 2.-.-.-
   ADP-L-glycero-D-manno-heptose + heptosyl-kdo2-lipidA -> ADP + heptosyl-heptosyl-kdo2-lipidA  (cytosol)

L-leucine degradation I
1. 4-methyl-2-oxopentanoate:NAD+ oxidoreductase (CoA-mehtylpropanoylating) (rxn01207_c0), EC 1.2.1.25
   NAD + CoA + 4MOP -> NADH + CO2 + Isovaleryl-CoA  (cytosol)

L-isoleucine degradation I
1. (S)-3-methyl-2-oxopentanoate:NAD+ 2-oxidoreductase (CoA-methylbutanoylating) (rxn02269_c0), EC 1.2.1.-, 1.2.1.25
   NAD + CoA + 3MOP -> NADH + CO2 + 2-Methylbutyryl-CoA  (cytosol)

Valine, leucine, and isoleucine metabolism
1. 3-isopropylmalate dehydrogenase (rxn13022_c0)
   NAD + 2-Isopropylmalate -> NADH + CO2 + 4MOP  (cytosol)

Lipids
1. b-ketoacyl synthetase (n-C14:0) (rxn05744_c0)
   12 NADPH + Acetyl-CoA + 17 H+ + 6 Malonyl-CoA -> 5 H2O + 12 NADP + 7 CoA + 6 CO2 + Myristic acid  (cytosol)